1280.0 (lanl/friendlyNets), a genome-scale metabolic model of Staphylococcus aureus: subsystems with one or two reactions
The model file names no subsystems; reactions are grouped by the subsystem or pathway that their identifiers have in BiGG, VMH, KEGG or MetaCyc, so a group may be only a fragment of its pathway.

Biosynthesis of siderophore group nonribosomal peptides
1. Isochorismate pyruvate-hydrolase, EC 3.3.2.1
   H2O + Isochorismate → Pyruvate + 2,3-Dihydroxy-2,3-dihydrobenzoate  (cytosol)
   Genes: WP_000088195.1

Starch and sucrose metabolism
1. maltose glucohydrolase, EC 3.2.1.20
   Maltose + H2O → 2 D-Glucose  (cytosol)
   Genes: WP_001041911.1
2. alpha,alpha-Trehalose-6-phosphate phosphoglucohydrolase, EC 3.2.1.122, 3.2.1.93
   Trehalose 6-phosphate + H2O ⇌ D-glucose-6-phosphate + D-Glucose  (cytosol)
   Genes: WP_000031506.1

Lysine degradation
1. L-lysine carboxy-lyase (cadaverine-forming), EC 4.1.1.18
   L-Lysine + H+ → Cadaverine + CO2  (cytosol)
   Genes: WP_000812832.1
2. 6-Amino-2-oxohexanoate cyclation
   2-Oxo-6-aminocaproate → delta1-Piperideine-2-carboxylate + H2O + H+  (cytosol)

S-adenosyl-L-methionine cycle I
1. S-ribosylhomocysteine lyase, EC 4.4.1.21
   S-Ribosylhomocysteine → Homocysteine + 4-5-dihydroxy-2-3-pentanedione  (cytosol)
   Genes: WP_000164421.1

glycerol-3-phosphate to cytochrome bo oxidase electron transfer
1. sn-glycerol 3-phosphate:ubiquinone-8 oxidoreductase, EC 1.1.5.3, 1.1.99.5
   Glycerol-3-phosphate + Ubiquinone-8 → Glycerone-phosphate + Ubiquinol-8  (cytosol)
   Genes: WP_001218596.1
2. anaerobic glycerol-3-phosphate dehydrogenase, EC 1.1.5.3, 1.1.99.5
   Glycerol-3-phosphate + 2-Demethylmenaquinone 8 → Glycerone-phosphate + 2-Demethylmenaquinol 8  (cytosol)
   Genes: WP_001218596.1

(aminomethyl)phosphonate degradation
1. diphosphate phosphohydrolase, EC 3.6.1.1
   H2O + PPi → 2 Phosphate + H+  (cytosol)
   Genes: WP_001140871.1

Taurine and hypotaurine metabolism
1. ATP:acetate phosphotransferase, EC 2.7.2.1, 2.7.2.15
   ATP + Acetate ⇌ Acetylphosphate + ADP  (cytosol)
   Genes: WP_000040069.1
2. acetyl-CoA:phosphate acetyltransferase, EC 2.3.1.8
   Phosphate + Acetyl-CoA ⇌ CoA + Acetylphosphate  (cytosol)
   Genes: WP_000774281.1

Inositol phosphate metabolism
1. 1D-myo-Inositol 1-phosphate phosphohydrolase, EC 3.1.3.25
   Inositol 1-phosphate + H2O → L-Inositol + Phosphate  (cytosol)
   Genes: WP_002871071.1
2. 1D-myo-Inositol 4-phosphate phosphohydrolase, EC 3.1.3.25
   Inositol 4-phosphate + H2O → Phosphate + L-Inositol  (cytosol)
   Genes: WP_002871071.1

poly(ribitol phosphate) wall teichoic acid biosynthesis I (B. subtilis)
1. UDP-N-acetyl-D-mannosamine:N-acetyl-beta-D-glucosaminyldiphosphoundecaprenol beta-1,4-N-acetylmannosaminyltransferase, EC 2.4.1.187
   UDP-N-acetyl-D-mannosamine + Undecaprenyl diphospho N-acetyl-glucosamine ⇌ N-Acetyl-beta-D-mannosaminyl-1,4-N-acetyl-D- glucosaminyldiphosphoundecaprenol + UDP  (cytosol)
   Genes: WP_000215388.1

Cyanoamino acid metabolism
1. (5-Glutamyl)-peptide:amino-acid 5-glutamyltransferase, EC 2.3.2.2
   L-3-Cyanoalanine + L-Glutamate ⇌ gamma-Glutamyl-beta-cyanoalanine + H2O  (cytosol)
   Genes: WP_000236428.1

L-lysine biosynthesis I
1. L-Aspartate-4-semialdehyde hydro-lyase (adding pyruvate and cyclizing), EC 4.2.1.52
   L-Aspartate4-semialdehyde + Pyruvate → Dihydrodipicolinate + 2 H2O + H+  (cytosol)
   Genes: WP_000149257.1

glycerol degradation I
1. glycerol transport in/out via diffusion reversible
   Glycerol [cytosol] ⇌ Glycerol [extracellular space]
   Genes: WP_001103743.1

Carbon fixation in photosynthetic organisms
1. Sedoheptulose 1,7-bisphosphate D-glyceraldehyde-3-phosphate-lyase, EC 4.1.2.-, 4.1.2.13
   Sedoheptulose 1,7-bisphosphate ⇌ D-Erythrose4-phosphate + Glycerone-phosphate  (cytosol)
   Genes: WP_001031413.1 or WP_001131841.1
2. D-Fructose 6-phosphate:D-glyceraldehyde-3-phosphate glycolaldehyde transferase, EC 2.2.1.1
   D-fructose-6-phosphate + Glyceraldehyde3-phosphate ⇌ D-Xylulose5-phosphate + D-Erythrose4-phosphate  (cytosol)
   Genes: WP_000481443.1

Aminobenzoate degradation
1. Acylamide aminohydrolase, EC 3.5.1.4
   Benzamide + H2O → Benzoate + NH3  (cytosol)
   Genes: WP_000867960.1
2. 4-Nitrophenyl phosphate phosphohydrolase, EC 3.1.3.1, 3.1.3.2, 3.1.3.41
   4-Nitrophenyl phosphate + H2O → PNP + Phosphate  (cytosol)
   Genes: WP_000953744.1

Synthesis and degradation of ketone bodies
1. acetyl-CoA:acetoacetyl-CoA C-acetyltransferase (thioester-hydrolysing, carboxymethyl-forming), EC 2.3.3.10, 4.1.3.5
   H2O + Acetyl-CoA + Acetoacetyl-CoA → HMG-CoA + CoA + H+  (cytosol)
   Genes: WP_000151982.1

Pentose and glucuronate interconversions
1. UTP:alpha-D-glucose-1-phosphate uridylyltransferase, EC 2.7.7.9
   Glucose-1-phosphate + UTP → PPi + UDP-glucose  (cytosol)
   Genes: WP_000721336.1
2. L-Arabitol:NADP+ 1-oxidoreductase, EC 1.1.1.21
   L-Lyxitol + NADP ⇌ L-Arabinose + NADPH + H+  (cytosol)
   Genes: WP_000453320.1 or WP_000931237.1

1,3-propanediol biosynthesis (engineered)
1. D-glucose transport in via proton symport
   D-Glucose [extracellular space] + H+ [extracellular space] ⇌ D-Glucose [cytosol] + H+ [cytosol]
   Genes: WP_001159898.1

Carbon fixation pathways in prokaryotes
1. propanoyl-CoA:NADP+ 2-oxidoreductase, EC 1.3.1.-, 1.3.1.84
   Acrylyl-CoA + NADPH ⇌ Propionyl-CoA + NADP  (cytosol)
   Genes: WP_000573242.1
2. Succinate:(acceptor) oxidoreductase, EC 1.3.99.1
   Fumarate + FADH2 → FAD + Succinate + H+  (cytosol)
   Genes: WP_000079317.1

Lipoic acid metabolism
1. ATP:lipoate adenylyltransferase, EC 2.7.7.63
   Lipoate + ATP → Lipoyl-AMP + PPi  (cytosol)
   Genes: WP_000280803.1 or WP_000668820.1
2. ATP:lipoate adenylyltransferase, EC 2.7.7.63
   (R)-Lipoic acid + ATP → PPi + Lipoyl-AMP  (cytosol)
   Genes: WP_000280803.1 or WP_000668820.1

superoxide radicals degradation
1. Superoxide:superoxide oxidoreductase, EC 1.15.1.1
   O2 + H2O2 → 2 O2- + 2 H+  (cytosol)
   Genes: WP_000863556.1 or WP_000874681.1 or WP_000863556.1 or WP_000874681.1

TCA cycle VII (acetate-producers)
1. FAD-dependent malate dehydrogenase, EC 1.1.5.4, 1.1.99.16
   L-Malate + Ubiquinone-8 → Oxaloacetate + Ubiquinol-8  (cytosol)
   Genes: WP_000211359.1 or WP_001130051.1

Butirosin and neomycin biosynthesis
1. FMNH2:NADP+ oxidoreductase, EC 1.5.1.-, 1.5.1.29, 1.5.1.38
   NADPH + FMN + 2 H+ → FMNH2 + NADP  (cytosol)
   Genes: WP_001289311.1

Streptomycin biosynthesis
1. 1D-myo-Inositol 3-phosphate phosphohydrolase, EC 3.1.3.25
   Inositol 3-phosphate + H2O → Phosphate + L-Inositol  (cytosol)
   Genes: WP_002871071.1
2. ATP:D-glucose 6-phosphotransferase, EC 2.7.1.1, 2.7.1.2
   ATP + D-Glucose → ADP + H+ + D-glucose-6-phosphate  (cytosol)
   Genes: WP_000161314.1

Aminoacyl-tRNA biosynthesis
1. L-Proline:tRNA(Pro) ligase (AMP-forming), EC 6.1.1.15
   tRNA(Pro) + ATP + L-Proline → L-Prolyl-tRNA(Pro) + PPi + AMP + 2 H+  (cytosol)
   Genes: WP_000814103.1

rubber biosynthesis
1. Farnesyl diphosphate:Isopentenyl diphosphate farnesyl cistransferase, EC 2.5.1.-
   Isopentenyldiphosphate + Farnesyldiphosphate → trans,trans,cis-Geranylgeranyl diphosphate + PPi + H+  (cytosol)
   Genes: WP_000473705.1

glycerol degradation V
1. Phosphoenolpyruvate:glycerone phosphotransferase, EC 2.7.1.121
   Glycerone + Phosphoenolpyruvate ⇌ Pyruvate + Glycerone-phosphate  (cytosol)
   Genes: WP_000867203.1 or WP_000976269.1 or WP_001124167.1 or WP_001124167.1 or WP_000437472.1

heterolactic fermentation
1. rxn11040, EC 1.1.1.343, 1.1.1.44
   6-Phospho-D-gluconate + NAD → NADH + CO2 + D-Ribulose5-phosphate  (cytosol)
   Genes: WP_000193707.1

ATP biosynthesis
1. F(1)-ATPase, EC 3.6.3.14, 7.1.2.2
   ADP [cytosol] + Phosphate [cytosol] + 4 H+ [extracellular space] ⇌ H2O [cytosol] + ATP [cytosol] + 3 H+ [cytosol]
   Genes: WP_000140679.1 or WP_000349655.1 or WP_001048816.1 or (WP_000241351.1 and WP_000511135.1 and WP_001801792.1 and WP_000157603.1 and WP_001094394.1 and WP_000974881.1)

Tyrosine metabolism
1. 4-fumarylacetoacetate fumarylhydrolase, EC 3.7.1.2
   Acetoacetate + H+ + Fumarate ⇌ Fumarylacetoacetate + H2O  (cytosol)
   Genes: WP_000670752.1

adenosylcobalamin biosynthesis II (aerobic)
1. S-adenosyl-L-methionine:uroporphyrinogen-III C-methyltransferase, EC 2.1.1.107
   S-Adenosyl-L-methionine + UroporphyrinogenIII ⇌ Precorrin 1 + S-Adenosyl-homocysteine + H+  (cytosol)
   Genes: WP_000109965.1
2. S-adenosyl-L-methionine:precorrin-1 C-methyltransferase, EC 2.1.1.107
   S-Adenosyl-L-methionine + Precorrin 1 ⇌ S-Adenosyl-homocysteine + Precorrin 2  (cytosol)
   Genes: WP_000109965.1

superpathway of methylglyoxal degradation
1. D-lactate dehydrogenase, EC 1.1.-.-, 1.1.2.4, 1.1.5.-
   D-Lactate + Ubiquinone-8 → Pyruvate + Ubiquinol-8  (cytosol)
   Genes: WP_000161536.1

aerobic respiration I (cytochrome c)
1. dihydronicotinamide adenine dinucleotide-coenzyme Q reductase, EC 1.6.5.2, 1.6.5.3, 1.6.5.9
   NADH + H+ + Ubiquinone-8 → NAD + Ubiquinol-8  (cytosol)
   Genes: WP_000948279.1 or WP_000046076.1
2. fumarate reductase complex (i.e. FRD, involved in anaerobic respiration, repressed in aerobic respiration), EC 1.3.5.1, 1.3.99.1
   Succinate + Ubiquinone-8 ⇌ Fumarate + Ubiquinol-8  (cytosol)
   Genes: WP_000139712.1 or WP_000818278.1 or WP_000079317.1

ophiobolin F biosynthesis
1. geranylgeranyl-diphosphate:isopentenyl-diphosphate transtransferase, EC 2.5.1.81
   Geranylgeranyl diphosphate + Isopentenyldiphosphate → pendp + PPi + H+  (cytosol)
   Genes: WP_000450553.1 or WP_001096471.1

Sulfur metabolism
1. adenosine 3',5'-bisphosphate,sulfite:oxidized-thioredoxin oxidoreductase (3'-phosphoadenosine-5'-phosphosulfate -forming), EC 1.8.4.8
   3-phosphoadenylylsulfate + trdrd → Adenosine 3-5-bisphosphate + H+ + Sulfite + trdox  (cytosol)
   Genes: WP_001065801.1 or WP_000240662.1 or WP_001018928.1
2. hydrogen-sulfide:NADP+ oxidoreductase, EC 1.8.1.2, 1.8.2.2
   3 H2O + 3 NADP + H2S ⇌ 3 NADPH + 3 H+ + Sulfite  (cytosol)
   Genes: WP_000775155.1

enterobacterial common antigen biosynthesis
1. UDP-N-acetyl-D-glucosamine:undecaprenyl-phosphate N-acetyl-D-glucosamine phosphotransferase, EC 2.7.8.33
   UDP-N-acetylglucosamine + Undecaprenylphosphate ⇌ UMP + Undecaprenyl diphospho N-acetyl-glucosamine  (cytosol)
   Genes: WP_000258151.1

phenylmercury acetate degradation
1. Hg:NADP+ oxidoreductase, EC 1.16.1.1
   Hg + NADP ⇌ NADPH + H+ + Hg2+  (cytosol)
   Genes: WP_000860582.1

pyruvate to cytochrome bo oxidase electron transfer
1. pyruvic (cytochrome b1) dehydrogenase, EC 1.2.2.2, 1.2.5.1
   H2O + Pyruvate + Ubiquinone-8 → CO2 + Acetate + Ubiquinol-8  (cytosol)
   Genes: WP_001062658.1

long-chain fatty acid activation
1. acyl-coenzyme A ligase, EC 6.2.1.3
   ATP + CoA + ocdca → strcoa + PPi + AMP + H+  (cytosol)
   Genes: WP_001100835.1 or WP_001008401.1
2. acyl-coenzyme A ligase, EC 6.2.1.3
   ATP + CoA + Myristic acid → PPi + AMP + H+ + Myristoyl-CoA  (cytosol)
   Genes: WP_001100835.1 or WP_001008401.1

Styrene degradation
1. AMID5, EC 3.5.1.4
   Acrylamide + H2O → Acrylate + NH3  (cytosol)
   Genes: WP_000867960.1

superpathway of histidine, purine, and pyrimidine biosynthesis
1. (S)-dihydroorotate:quinone oxidoreductase, EC 1.3.3.1, 1.3.5.2
   S-Dihydroorotate + Ubiquinone-8 → Orotate + Ubiquinol-8  (cytosol)
   Genes: WP_000277415.1

Lipopolysaccharide biosynthesis
1. (R)-3-Hydroxytetradecanoly-[acyl-carrier-protein]:UDP-N-acetyl-glucosamine 3-O-(3-hydroxytetradecanoyl)transferase, EC 2.3.1.129
   UDP-N-acetylglucosamine + H+ + HMA → UDP-3-O-(beta-hydroxymyristoyl)-N-acetylglucosamine + ACP  (cytosol)
   Genes: WP_000426914.1

9-decynoate biosynthesis
1. acyl-[acyl-carrier-protein] synthetase  (n-C10:0), EC 6.2.1.20
   Decanoate + ATP + ACP → PPi + AMP + H+ + Decanoyl-ACP  (cytosol)
   Genes: WP_000426914.1

Tryptophan metabolism
1. Indole-3-acetamide amidohydrolase, EC 3.5.1.4
   Indole-3-acetamide + H2O → Indoleacetate + NH3  (cytosol)
   Genes: WP_000867960.1
2. rxn02989
   2-Amino-3-carboxymuconate semialdehyde → Quinolinate + H2O  (cytosol)

sedoheptulose bisphosphate bypass
1. ATP:Sedoheptulose 7-phosphate 1-phosphotransferase, EC 2.7.1.11
   ATP + Sedoheptulose7-phosphate → ADP + H+ + Sedoheptulose 1,7-bisphosphate  (cytosol)
   Genes: WP_000717561.1

pyruvate fermentation to ethanol II
1. pyruvate carboxy-lyase (acetaldehyde-forming), EC 4.1.1.1
   Pyruvate + H+ → CO2 + Acetaldehyde  (cytosol)
   Genes: WP_000813555.1

pentose phosphate pathway (oxidative branch) I
1. D-glucose-6-phosphate:NADP+ 1-oxidoreductase, EC 1.1.1.363, 1.1.1.49
   NADP + D-glucose-6-phosphate ⇌ NADPH + H+ + 6-phospho-D-glucono-1-5-lactone  (cytosol)
   Genes: WP_000105070.1

thiamine diphosphate biosynthesis I (E. coli)
1. thiamin phosphate synthase, EC 2.5.1.3
   (2R,5Z)-4-methyl-5-[2-(phosphonatooxy)ethylidene]-2,5-dihydro-1,3-thiazole-2-carboxylate + 2 H+ + 4-Amino-2-methyl-5-diphosphomethylpyrimidine → CO2 + PPi + Thiamine phosphate  (cytosol)
   Genes: WP_000483153.1

base-degraded thiamine salvage
1. 4-amino-5-aminomethyl-2-methylpyrimidine aminohydrolase, EC 3.5.99.2
   (4-amino-2-methylpyrimidin-5-yl)methanaminium + H2O + H+ ⇌ NH3 + Toxopyrimidine  (cytosol)
   Genes: WP_000396077.1

bis(guanylyl molybdenum cofactor) biosynthesis
1. rxn41683_c0
   H+ + Molybdopterin + Mo-molybdopterin ⇌ H2O + bis(molybdenum cofactor)  (cytosol)
   Genes: WP_000643988.1
2. rxn44539_c0, EC 2.7.7.77
   bis(molybdenum cofactor) + 2 GTP ⇌ bis(guanylyl molybdopterin) cofactor + 2 PPi  (cytosol)
   Genes: WP_000643988.1

biotin biosynthesis II
1. L-lysine:8-amino-7-oxononanoate aminotransferase, EC 2.6.1.105
   L-Lysine + 8-Amino-7-oxononanoate ⇌ Allysine + 7-8-Diaminononanoate  (cytosol)
   Genes: WP_001110064.1

guanylyl molybdenum cofactor biosynthesis
1. MobA, EC 2.7.7.77
   GTP + Mo-molybdopterin ⇌ MGD + PPi  (cytosol)
   Genes: WP_000643988.1

pyruvate fermentation to acetate and lactate I
1. pyruvate:NAD+ 2-oxidoreductase (CoA-acetylating), EC 1.2.1.-, 1.2.1.M10, 1.2.4.1
   NAD + CoA + Pyruvate → NADH + CO2 + Acetyl-CoA  (cytosol)
   Genes: WP_000035320.1 or WP_000068176.1 or WP_000863440.1 or WP_000260120.1

Carotenoid biosynthesis
1. 4,4'-diapophytoene:FAD oxidoreductase, EC 1.3.8.2
   FAD + 4,4'-Diaponeurosporene ⇌ (4E,6E,8E,10E,12E,14E,16E,18E,20E)-2,6,10,15,19,23-hexamethyltetracosa-2,4,6,8,10,12,14,16,18,20,22-undecaene + FADH2  (cytosol)
   Genes: WP_000686168.1

UDP-N-acetyl-beta-L-fucosamine biosynthesis
1. UDP-2-acetamido-2,6-dideoxy-beta-L-talose 2-epimerase, EC 5.1.3.28
   UDP-2-acetamido-2,6-dideoxy-beta-L-talose ⇌ UDP-2-acetamido-2,6-dideoxy-L-galactose(2-)  (cytosol)
   Genes: WP_000413171.1

L-lysine degradation VII
1. RXN-8243
   H2O2 + 2-Oxo-6-aminocaproate → 5-Aminopentanoate + H2O + CO2  (cytosol)

choline-O-sulfate degradation
1. Choline sulfate sulfohydrolase, EC 3.1.6.6
   H2O + Choline sulfate → Sulfate + H+ + Choline  (cytosol)

pyridoxal 5'-phosphate biosynthesis II
1. pyridoxal 5'-phosphate synthase (glutamine hydrolyzing), EC 4.3.3.6
   L-Glutamine + ribose-5-phosphate + Glyceraldehyde3-phosphate → 3 H2O + Phosphate + Pyridoxal phosphate + L-Glutamate + H+  (cytosol)